# Chloroalkane and chloroalkene degradation - Rhodovulum sp. HP10
KEGG pathway rhov00625
Organism: Rhodovulum sp. HP10 (Prokaryotes > Bacteria > Alphaproteobacteria > Rhodovulum)
Projected from a reference pathway through KEGG orthologs, so not all of it need apply to this organism.
Class: Metabolism > Xenobiotics biodegradation and metabolism

[Reactions]
  Chloroacetaldehyde => Chloroacetic acid. Chloroacetaldehyde + NAD+ + H2O <=> Chloroacetic acid + NADH + H+ (R05286, EC 1.2.1.3). Catalysed by aldehyde dehydrogenase (NAD+): ACK8CO_14675, ACK8CO_14730.
  trans-3-Chloro-2-propene-1-ol => trans-3-Chloroallyl aldehyde. trans-3-Chloro-2-propene-1-ol + NAD+ <=> trans-3-Chloroallyl aldehyde + NADH + H+ (R05233, EC 1.1.1.1). Catalysed by S-(hydroxymethyl)glutathione dehydrogenase / alcohol dehydrogenase: ACK8CO_12120; alcohol dehydrogenase, propanol-preferring: ACK8CO_02515, adhP (ACK8CO_14790).
  trans-3-Chloroallyl aldehyde => trans-3-Chloroacrylic acid. trans-3-Chloroallyl aldehyde + H2O <=> trans-3-Chloroacrylic acid + 2 H+ (R05237, EC 1.2.1.3). Catalysed by aldehyde dehydrogenase (NAD+): ACK8CO_14675, ACK8CO_14730.
  cis-3-Chloro-2-propene-1-ol => cis-3-Chloroallyl aldehyde. cis-3-Chloro-2-propene-1-ol + NAD+ <=> cis-3-Chloroallyl aldehyde + NADH + H+ (R05234, EC 1.1.1.1). Catalysed by S-(hydroxymethyl)glutathione dehydrogenase / alcohol dehydrogenase: ACK8CO_12120; alcohol dehydrogenase, propanol-preferring: ACK8CO_02515, adhP.
  cis-3-Chloroallyl aldehyde => cis-3-Chloroacrylic acid. cis-3-Chloroallyl aldehyde + H2O <=> cis-3-Chloroacrylic acid + 2 H+ (R05238, EC 1.2.1.3). Catalysed by aldehyde dehydrogenase (NAD+): ACK8CO_14675, ACK8CO_14730.
  Acetylene => Ethylene. Acetylene + Reduced ferredoxin + 2 H+ + ATP + H2O <=> Ethylene + Oxidized ferredoxin + ADP + Orthophosphate (R05496, EC 1.18.6.1). Catalysed by nitrogenase delta subunit: anfG (ACK8CO_11795); nitrogenase molybdenum-iron protein alpha chain: nifD (ACK8CO_02840), anfD (ACK8CO_11790); nitrogenase iron protein NifH: nifH (ACK8CO_02835), nifH (ACK8CO_11785); nitrogenase molybdenum-iron protein beta chain: nifK (ACK8CO_02845), anfK (ACK8CO_11800).
